Biosynthesis of nucleotide sugars - Candidatus Competibacteraceae bacterium Lyne_18-Q3-R50-59_BATAC.383_cln
KEGG pathway cbly01250
Organism: Candidatus Competibacteraceae bacterium Lyne_18-Q3-R50-59_BATAC.383_cln (Prokaryotes > Bacteria > other Gammaproteobacteria > unclassified Gammaproteobacteria)
The steps and any description are KEGG's general ones. This genome's genes are matched to them by orthology.
Only part of this genome's gene assignments is listed here.
Class: Pathway map

[UDP-MurNAc biosynthesis, Fru-6P => UDP-MurNAc (module M00995, complete in this genome)]
1) D-Fructose 6-phosphate => D-Glucosamine 6-phosphate. L-Glutamine + D-Fructose 6-phosphate <=> L-Glutamate + D-Glucosamine 6-phosphate (R00768, EC 2.6.1.16). Catalysed by glutamine---fructose-6-phosphate transaminase (isomerizing): glmS (IPM89_01400).
2) D-Glucosamine 6-phosphate => alpha-D-Glucosamine 1-phosphate. alpha-D-Glucosamine 1-phosphate <=> D-Glucosamine 6-phosphate (R02060, EC 5.4.2.10). Catalysed by phosphoglucosamine mutase: glmM (IPM89_01215).
3) alpha-D-Glucosamine 1-phosphate => N-Acetyl-alpha-D-glucosamine 1-phosphate. Acetyl-CoA + alpha-D-Glucosamine 1-phosphate <=> CoA + N-Acetyl-alpha-D-glucosamine 1-phosphate (R05332, EC 2.3.1.157). Catalysed by bifunctional UDP-N-acetylglucosamine pyrophosphorylase / glucosamine-1-phosphate N-acetyltransferase: glmU (IPM89_15430).
4) N-Acetyl-alpha-D-glucosamine 1-phosphate => UDP-N-acetyl-alpha-D-glucosamine. UTP + N-Acetyl-alpha-D-glucosamine 1-phosphate <=> Diphosphate + UDP-N-acetyl-alpha-D-glucosamine (R00416, EC 2.7.7.23). Catalysed by bifunctional UDP-N-acetylglucosamine pyrophosphorylase / glucosamine-1-phosphate N-acetyltransferase: glmU.
5) UDP-N-acetyl-alpha-D-glucosamine => UDP-N-acetyl-3-(1-carboxyvinyl)-D-glucosamine. Phosphoenolpyruvate + UDP-N-acetyl-alpha-D-glucosamine <=> UDP-N-acetyl-3-(1-carboxyvinyl)-D-glucosamine + Orthophosphate (R00660, EC 2.5.1.7). Catalysed by UDP-N-acetylglucosamine 1-carboxyvinyltransferase: murA (IPM89_00755).
6) UDP-N-acetyl-3-(1-carboxyvinyl)-D-glucosamine => UDP-N-acetylmuramate. UDP-N-acetylmuramate + NAD+ <=> UDP-N-acetyl-3-(1-carboxyvinyl)-D-glucosamine + NADH + H+ (R03191, EC 1.3.1.98). Catalysed by UDP-N-acetylmuramate dehydrogenase: murB (IPM89_00240). Alternatively: UDP-N-acetylmuramate + NADP+ <=> UDP-N-acetyl-3-(1-carboxyvinyl)-D-glucosamine + NADPH + H+ (R03192, EC 1.3.1.98). Catalysed by UDP-N-acetylmuramate dehydrogenase: murB.

[dTDP-L-Rha biosynthesis, Glc-1P => dTDP-L-Rha (module M00793, complete in this genome)]
1) D-Glucose 1-phosphate => dTDP-glucose. dTTP + D-Glucose 1-phosphate <=> Diphosphate + dTDP-glucose (R02328, EC 2.7.7.24). Catalysed by glucose-1-phosphate thymidylyltransferase: rfbA (IPM89_01405).
2) dTDP-glucose => dTDP-4-oxo-6-deoxy-D-glucose. dTDP-glucose <=> dTDP-4-oxo-6-deoxy-D-glucose + H2O (R06513, EC 4.2.1.46). Catalysed by dTDP-glucose 4,6-dehydratase: rfbB (IPM89_03120).
3) dTDP-4-oxo-6-deoxy-D-glucose <=> dTDP-4-dehydro-beta-L-rhamnose (R06514, EC 5.1.3.13). Catalysed by dTDP-4-dehydrorhamnose 3,5-epimerase: rfbC (IPM89_01410).
4) dTDP-4-dehydro-beta-L-rhamnose => dTDP-L-rhamnose. dTDP-L-rhamnose + NADP+ <=> dTDP-4-dehydro-beta-L-rhamnose + NADPH + H+ (R02777, EC 1.1.1.133). Catalysed by dTDP-4-dehydrorhamnose reductase: rfbD (IPM89_01415).

[CMP-KDO biosynthesis, ribulose-5P => CMP-KDO (module M00063, complete in this genome)]
1) D-Ribulose 5-phosphate => D-Arabinose 5-phosphate. Reaction R01530.
2) D-Arabinose 5-phosphate => 3-Deoxy-D-manno-octulosonate 8-phosphate. 3-Deoxy-D-manno-octulosonate 8-phosphate + Orthophosphate <=> Phosphoenolpyruvate + D-Arabinose 5-phosphate + H2O (R03254, EC 2.5.1.55). Catalysed by 2-dehydro-3-deoxyphosphooctonate aldolase (KDO 8-P synthase): kdsA (IPM89_12425).
3) 3-Deoxy-D-manno-octulosonate 8-phosphate => 3-Deoxy-D-manno-octulosonate. 3-Deoxy-D-manno-octulosonate 8-phosphate + H2O <=> 3-Deoxy-D-manno-octulosonate + Orthophosphate (R03350, EC 3.1.3.45). Catalysed by 3-deoxy-D-manno-octulosonate 8-phosphate phosphatase (KDO 8-P phosphatase): kdsC (IPM89_00805).
4) 3-Deoxy-D-manno-octulosonate => CMP-3-deoxy-D-manno-octulosonate. CTP + 3-Deoxy-D-manno-octulosonate <=> Diphosphate + CMP-3-deoxy-D-manno-octulosonate (R03351, EC 2.7.7.38). Catalysed by 3-deoxy-manno-octulosonate cytidylyltransferase (CMP-KDO synthetase): kdsB (IPM89_04320).

[UDP-Glc biosynthesis, Glc => UDP-Glc (module M00549, complete in this genome)]
1) alpha-D-Glucose => alpha-D-Glucose 6-phosphate. Polyphosphate + alpha-D-Glucose <=> Polyphosphate + alpha-D-Glucose 6-phosphate (R02189, EC 2.7.1.63). Catalysed by polyphosphate glucokinase: IPM89_12095.
2) alpha-D-Glucose 6-phosphate => D-Glucose 1-phosphate. D-Glucose 1-phosphate <=> alpha-D-Glucose 6-phosphate (R00959, EC 5.4.2.2). Catalysed by phosphoglucomutase: IPM89_00320.
3) D-Glucose 1-phosphate => UDP-glucose. UTP + D-Glucose 1-phosphate <=> Diphosphate + UDP-glucose (R00289, EC 2.7.7.9). Catalysed by UTP--glucose-1-phosphate uridylyltransferase: galU (IPM89_01390).

[ADP-LDmanHep biosynthesis, sedoheptulose-7P => ADP-LDmanHep (module M00064, partly present)]
1) Sedoheptulose 7-phosphate => D-glycero-beta-D-manno-Heptose 7-phosphate. Reaction R05645.
2) D-glycero-beta-D-manno-Heptose 7-phosphate => D-glycero-beta-D-manno-Heptose 1,7-bisphosphate. ATP + D-glycero-beta-D-manno-Heptose 7-phosphate <=> ADP + D-glycero-beta-D-manno-Heptose 1,7-bisphosphate (R05646, EC 2.7.1.167). Catalysed by D-beta-D-heptose 7-phosphate kinase / D-beta-D-heptose 1-phosphate adenosyltransferase: hldE (IPM89_10650).
3) D-glycero-beta-D-manno-Heptose 1,7-bisphosphate => D-glycero-beta-D-manno-Heptose 1-phosphate. D-glycero-beta-D-manno-Heptose 1,7-bisphosphate + H2O <=> D-glycero-beta-D-manno-Heptose 1-phosphate + Orthophosphate (R05647, EC 3.1.3.82). Catalysed by D-glycero-D-manno-heptose 1,7-bisphosphate phosphatase: gmhB (IPM89_13745).
4) D-glycero-beta-D-manno-Heptose 1-phosphate => ADP-D-glycero-beta-D-manno-heptose. ATP + D-glycero-beta-D-manno-Heptose 1-phosphate <=> Diphosphate + ADP-D-glycero-beta-D-manno-heptose (R05644, EC 2.7.7.70). Catalysed by D-beta-D-heptose 7-phosphate kinase / D-beta-D-heptose 1-phosphate adenosyltransferase: hldE.
5) ADP-D-glycero-beta-D-manno-heptose => ADP-L-glycero-beta-D-manno-heptose. Reaction R05176.

[UDP-GalNAcA biosynthesis, UDP-GlcNAc => UDP-GalNAcA (module M01036, partly present)]
1) UDP-N-acetyl-alpha-D-glucosamine => UDP-N-acetyl-2-amino-2-deoxy-D-glucuronate. UDP-N-acetyl-alpha-D-glucosamine + 2 NAD+ + H2O <=> UDP-N-acetyl-2-amino-2-deoxy-D-glucuronate + 2 NADH + 2 H+ (R00421, EC 1.1.1.136). Catalysed by UDP-N-acetyl-D-glucosamine/UDP-N-acetyl-D-galactosamine dehydrogenase: tviB (IPM89_10320).
2) UDP-N-acetyl-2-amino-2-deoxy-D-glucuronate <=> UDP-N-acetyl-D-galactosaminuronic acid. Reaction R08706.
3) From the substrate of step 1: UDP-N-acetyl-alpha-D-glucosamine <=> UDP-N-acetyl-D-galactosamine. Reaction R00418.
4) UDP-N-acetyl-D-galactosamine => UDP-N-acetyl-D-galactosaminuronic acid. UDP-N-acetyl-D-galactosamine + 2 NAD+ + H2O <=> UDP-N-acetyl-D-galactosaminuronic acid + 2 NADH + 2 H+ (R06894, EC 1.1.1.-). Catalysed by UDP-N-acetyl-D-glucosamine/UDP-N-acetyl-D-galactosamine dehydrogenase: tviB.

[Further reactions]
- GDP-mannose => GDP-4-dehydro-6-deoxy-D-mannose. GDP-mannose <=> GDP-4-dehydro-6-deoxy-D-mannose + H2O (R00888, EC 4.2.1.47). Catalysed by GDPmannose 4,6-dehydratase: gmd (IPM89_06645).
- D-glycero-alpha-D-manno-Heptose 1,7-bisphosphate => D-glycero-alpha-D-manno-Heptose 1-phosphate. D-glycero-alpha-D-manno-Heptose 1,7-bisphosphate + H2O <=> D-glycero-alpha-D-manno-Heptose 1-phosphate + Orthophosphate (R09771, EC 3.1.3.83). Catalysed by D-glycero-D-manno-heptose 1,7-bisphosphate phosphatase: gmhB.
- N-Acetylmuramic acid 6-phosphate => N-Acetylmuramate. N-Acetylmuramic acid 6-phosphate + H2O <=> N-Acetylmuramate + Orthophosphate (R11785, EC 3.1.3.105). Catalysed by N-acetyl-D-muramate 6-phosphate phosphatase: IPM89_03480.
- UDP-N-acetyl-alpha-D-glucosamine <=> UDP-N-acetyl-D-mannosamine (R00420, EC 5.1.3.14). Catalysed by UDP-N-acetylglucosamine 2-epimerase (non-hydrolysing): wecB (IPM89_06590).
- D-Glucose 1-phosphate => ADP-glucose. ATP + D-Glucose 1-phosphate <=> Diphosphate + ADP-glucose (R00948, EC 2.7.7.27). Catalysed by glucose-1-phosphate adenylyltransferase: glgC (IPM89_05655).
- alpha-D-Glucose 6-phosphate <=> D-Fructose 6-phosphate (R13199, EC 5.3.1.9). Catalysed by glucose-6-phosphate isomerase: pgi (IPM89_04445).

[Modules complete in this genome]
- CMP-KDO biosynthesis, ribulose-5P => CMP-KDO (M00063)
- UDP-Glc biosynthesis, Glc => UDP-Glc (M00549)
- dTDP-L-Rha biosynthesis, Glc-1P => dTDP-L-Rha (M00793)
- UDP-GlcNAc biosynthesis, prokaryotes, Fru-6P => UDP-GlcNAc (M00909)
- UDP-MurNAc biosynthesis, Fru-6P => UDP-MurNAc (M00995)
